AGORA2 Escherichia coli 2848050: Vitamin B12 metabolism
Organism: Escherichia coli 2848050
22 reactions and 15 genes.

1. adenosylcobinamide amidohydrolase (ADCOBASr), EC 3.5.1.90
   adenosyl-cobyric acid + 1-Aminopropan-2-ol <-> Adenosyl cobinamide + H2O  (cytosol)
   Genes: WP_001307158.1

2. Adenosyl cobinamide kinase (ADOCBIK), EC 2.7.1.156
   Adenosyl cobinamide + ATP -> Adenosyl cobinamide phosphate + ADP + H+  (cytosol)
   Genes: EC2848050_RS11035 or (EC2848050_RS00310 or WP_001716116.1)

3. Adenosyl cobinamide phosphate guanyltransferase (ACBIPGT), EC 2.7.1.156
   Adenosyl cobinamide phosphate + GTP + H+ -> Adenosine-GDP-cobinamide + Diphosphate  (cytosol)
   Genes: 1116127.3.2158_35.peg

4. Adenosylcobalamin 5-phosphate synthase (ADOCBLS), EC 3.1.3.73
   Adenosine-GDP-cobinamide + N1-(alpha-D-ribosyl)-5,6-dimethylbenzimidazole -> Adenosylcobalamin + GMP + H+  (cytosol)
   Genes: 1116127.3.2157_37.peg

5. cob(I)alamin adenosyltransferase (CBLAT), EC 2.5.1.17
   ATP + Cob(I)alamin + H+ <-> Adenosylcobalamin + triphosphate(5-)  (cytosol)

6. Cobinamide adenyltransferase (CBIAT), EC 2.5.1.17
   ATP + Cobinamide + H+ <-> Adenosyl cobinamide + triphosphate(5-)  (cytosol)
   Genes: EC2848050_RS07335

7. Adenosyl cobinamide kinase (GTP) (ADOCBIK2), EC 2.7.1.156
   Adenosyl cobinamide + GTP -> Adenosyl cobinamide phosphate + GDP + H+  (cytosol)
   Genes: EC2848050_RS11035 or (WP_001716116.1 or EC2848050_RS00310)

8. adenosylcobinamide-phosphate synthase (ADCPS1), EC 6.3.1.10
   adenosyl-cobyric acid + 1-Aminopropan-2-ol + ATP -> Adenosyl cobinamide + ADP + H+ + phosphate  (cytosol)
   Genes: 1116127.3.1208.peg

9. adenosylcobinamide-phosphate synthase (ADCPS2), EC 6.3.1.10
   adenosyl-cobyric acid + D-1-Aminopropan-2-ol O-phosphate + ATP -> Adenosyl cobinamide phosphate + ADP + H+ + phosphate  (cytosol)
   Genes: 1116127.3.1208.peg

10. cobaltochelatase (COCHL), EC 6.6.1.2
   ATP + Co2+ + H2O + Hydrogenobyrinate a,c diamide -> ADP + Cob(II)yrinate a,c diamide + 3 H+ + phosphate  (cytosol)
   Genes: 1116127.3.4977_45.peg

11. cob(II)yrinic acid a,c-diamide reductase (CYRDAR), EC 1.16.8.1
   2 Cob(II)yrinate a,c diamide + NADH -> 2 Cob(I)yrinate a,c diamide + H+ + NAD+  (cytosol)

12. cob(I)yrinic acid a,c-diamide adenosyltransferase (CYRDAAT), EC 2.5.1.17
   ATP + Cob(I)yrinate a,c diamide + H+ -> Adenosyl cobyrinate diamide + triphosphate(5-)  (cytosol)
   Genes: 1116127.3.1440_29.peg

13. precorrin-4 C11-methyltransferase (CPC4MT), EC 2.1.1.133
   S-Adenosyl-L-methionine + cobalt-precorrin 4 -> S-Adenosyl-L-homocysteine + cobalt-precorrin 5 + H+  (cytosol)

14. S adenosyl L methionine precorrin 1 C methyltransferase (P1CM)
   S-Adenosyl-L-methionine + Precorrin 1 <-> S-Adenosyl-L-homocysteine + dihydrosirohydrochlorin  (cytosol)
   Genes: EC2848050_RS18700

15. S adenosyl L methionine uroporphyrinogen III C methyltransferase (UPP3MT3)
   S-Adenosyl-L-methionine + Uroporphyrinogen III <-> S-Adenosyl-L-homocysteine + H+ + Precorrin 1  (cytosol)
   Genes: EC2848050_RS18700

16. sirohydrochlorin dehydrogenase (NAD) (SHCHD2), EC 1.3.1.76, 2.1.1.107
   dihydrosirohydrochlorin + NAD+ -> H+ + NADH + sirohydrochlorin  (cytosol)
   Genes: 1116127.3.3663_1_2.peg or 1116127.3.3663_1_2.peg

17. sirohydrochlorin ferrochelatase (SHCHF), EC 2.1.1.107, 1.3.1.76, 4.99.1.4
   Fe2+ + sirohydrochlorin -> 3 H+ + Siroheme  (cytosol)
   Genes: EC2848050_RS18700

18. precorrin-5 C1-methyltransferase (CPC5MT), EC 2.1.1.-
   S-Adenosyl-L-methionine + cobalt-precorrin 5 + H2O -> Acetaldehyde + S-Adenosyl-L-homocysteine + cobalt-precorrin 6 + H+  (cytosol)

19. Oxygen Independent coproporphyrinogen-III oxidase (CPPPGO2), EC 1.3.99.22
   2 S-Adenosyl-L-methionine + Coproporphyrinogen III -> 2 CO2 + 2 5-Deoxyadenosine + 2 L-methionine + Protoporphyrinogen IX  (cytosol)
   Genes: EC2848050_RS21430

20. protoporphyrinogen oxidase (anaerobic) (PPPGO3), EC 1.3.3.4
   3 Fumarate + Protoporphyrinogen IX -> Protoporphyrin + 3 Succinate  (cytosol)
   Genes: EC2848050_RS21350

21. L threonine kinase (LTHRK), EC 2.7.1.177
   ATP + L-threonine -> ADP + H+ + L-Threonine O-3-phosphate  (cytosol)

22. alpha-ribazole 5-phosphate phosphatase (RZ5PP), EC 3.1.3.-
   N1-(5-Phospho-alpha-D-ribosyl)-5,6-dimethylbenzimidazole + H2O -> phosphate + N1-(alpha-D-ribosyl)-5,6-dimethylbenzimidazole  (cytosol)
   Genes: EC2848050_RS03500